One subsystem of bin52.mdl (vicru93/Community-scale-metabolic-modelling-in-AD), a genome-scale metabolic model of an organism or community that the file does not name: 7 reactions and 9 genes.
The model file names no subsystems; reactions are grouped by the subsystem or pathway that their identifiers have in BiGG, VMH, KEGG or MetaCyc, so a group may be only a fragment of its pathway.

1. acyl-[acyl-carrier-protein] synthetase  (n-C16:1), EC 6.2.1.20
   ATP + ACP + hexadecenoate → PPi + AMP + 2 H+ + Hexadecenoyl-ACP  (cytosol)
   Genes: bin52_SPAdes_re-assembly_contigs.fa_assembly.RAST.CDS.964 and bin52_SPAdes_re-assembly_contigs.fa_assembly.RAST.CDS.850_mRNA and bin52_SPAdes_re-assembly_contigs.fa_assembly.RAST.CDS.964_mRNA and bin52_SPAdes_re-assembly_contigs.fa_assembly.RAST.CDS.850

2. 3-hydroxyacyl-[acyl-carrier-protein] dehydratase (n-C12:1), EC 4.2.1.61
   (R)-3-hydroxy-cis-dodec-5-enoyl-[acyl-carrier protein] ⇌ H2O + trans-3-cis-5-dodecenoyl-[acyl-carrier protein]  (cytosol)
   Genes: bin52_SPAdes_re-assembly_contigs.fa_assembly.RAST.CDS.845 and bin52_SPAdes_re-assembly_contigs.fa_assembly.RAST.CDS.845_mRNA

3. laurate-[acyl-carrier-protein] ligase, EC 6.2.1.20
   ATP + ddca + ACP → PPi + AMP + H+ + Dodecanoyl-ACP  (cytosol)
   Genes: bin52_SPAdes_re-assembly_contigs.fa_assembly.RAST.CDS.964 and bin52_SPAdes_re-assembly_contigs.fa_assembly.RAST.CDS.850_mRNA and bin52_SPAdes_re-assembly_contigs.fa_assembly.RAST.CDS.964_mRNA and bin52_SPAdes_re-assembly_contigs.fa_assembly.RAST.CDS.850

4. 3-hydroxyacyl-[acyl-carrier-protein] dehydratase (n-C18:0), EC 4.2.1.61
   R-3-Hydroxyoctadecanoyl-acyl-carrierprotein- ⇌ H2O + trans-octadec-2-enoyl-[acyl-carrier protein]  (cytosol)
   Genes: bin52_SPAdes_re-assembly_contigs.fa_assembly.RAST.CDS.845 and bin52_SPAdes_re-assembly_contigs.fa_assembly.RAST.CDS.845_mRNA

5. enoyl-[acyl-carrier-protein] reductase (NADH) (n-C18:0), EC 1.3.1.9
   NADH + H+ + trans-octadec-2-enoyl-[acyl-carrier protein] ⇌ NAD + Octadecanoyl-ACP  (cytosol)
   Genes: bin52_SPAdes_re-assembly_contigs.fa_assembly.RAST.CDS.1758 and bin52_SPAdes_re-assembly_contigs.fa_assembly.RAST.CDS.849 and bin52_SPAdes_re-assembly_contigs.fa_assembly.RAST.CDS.1927

6. acyl-[acyl-carrier-protein] synthetase  (n-C14:1), EC 6.2.1.20
   ATP + ACP + tetradecenoate → PPi + AMP + 2 H+ + Tetradecenoyl-ACP  (cytosol)
   Genes: bin52_SPAdes_re-assembly_contigs.fa_assembly.RAST.CDS.964 and bin52_SPAdes_re-assembly_contigs.fa_assembly.RAST.CDS.850_mRNA and bin52_SPAdes_re-assembly_contigs.fa_assembly.RAST.CDS.964_mRNA and bin52_SPAdes_re-assembly_contigs.fa_assembly.RAST.CDS.850

7. 3-hydroxyacyl-[acyl-carrier-protein] dehydratase (n-C14:1), EC 4.2.1.61
   (R)-3-hydroxy-cis-myristol-7-eoyl-[acyl-carrier protein] ⇌ H2O + trans-3-cis-7-myristoleoyl-[acyl-carrier protein]  (cytosol)
   Genes: bin52_SPAdes_re-assembly_contigs.fa_assembly.RAST.CDS.845 and bin52_SPAdes_re-assembly_contigs.fa_assembly.RAST.CDS.845_mRNA

Genes: bin52_SPAdes_re-assembly_contigs.fa_assembly.RAST.CDS.964, bin52_SPAdes_re-assembly_contigs.fa_assembly.RAST.CDS.850_mRNA, bin52_SPAdes_re-assembly_contigs.fa_assembly.RAST.CDS.964_mRNA, bin52_SPAdes_re-assembly_contigs.fa_assembly.RAST.CDS.850, bin52_SPAdes_re-assembly_contigs.fa_assembly.RAST.CDS.845, bin52_SPAdes_re-assembly_contigs.fa_assembly.RAST.CDS.845_mRNA, bin52_SPAdes_re-assembly_contigs.fa_assembly.RAST.CDS.1758, bin52_SPAdes_re-assembly_contigs.fa_assembly.RAST.CDS.849, bin52_SPAdes_re-assembly_contigs.fa_assembly.RAST.CDS.1927

Subsystem: Cell Envelope Biosynthesis